One subsystem of 292.416 (emmamglass/ProbioticsAndWomensHealth), a genome-scale metabolic model of Burkholderia cepacia: 7 reactions and 15 genes.
The model file names no subsystems; reactions are grouped by the subsystem or pathway that their identifiers have in BiGG, VMH, KEGG or MetaCyc, so a group may be only a fragment of its pathway.
The model names genes by KEGG entries, such as vfu:vfu_A01570. These are probably homologs, not this organism's own genes.

reaction | equation | compartment | EC | gene rule | PMID
S-Adenosyl-L-Methionine:Malonyl-Coa O-Methyltransferase | S-Adenosyl-L-methionine + Malonyl-CoA ⇌ Malonyl-CoA methyl ester + S-Adenosyl-homocysteine | cytosol | 2.1.1.197 | vfu:vfu_A01570 or bcep:APZ15_02125 or msx:AU14_12120 or abg:Asbog_00230 or vaf:D1115_05595 or cko:CKO_02351 | -
Biotin:CoA ligase (AMP-forming) | BIOT + ATP → Biotinyl-5-AMP + PPi | cytosol | 6.2.1.11, 6.3.4.10, 6.3.4.11 | bcep:APZ15_02400 | -
Biotinyl-5'-AMP:apo-[carboxylase] ligase (AMP-forming) | Apo-[carboxylase] + Biotinyl-5-AMP ⇌ AMP + 2 H+ + Holo-[carboxylase] | cytosol | 6.3.4.10, 6.3.4.11, 6.3.4.15 | bcep:APZ15_02400 | -
6-Carboxyhexanoyl-Coa:L-Alanine C-Carboxyhexanoyltransferase (Decarboxylating) | Pimeloyl-CoA + L-Alanine + H+ ⇌ 8-Amino-7-oxononanoate + CoA + CO2 | cytosol | 2.3.1.47 | bcep:APZ15_02540 or bcep:APZ15_07535 | -
7,8-diaminonanoate transaminase | S-Adenosyl-L-methionine + 8-Amino-7-oxononanoate ⇌ S-Adenosyl-4-methylthio-2-oxobutanoate + 7-8-Diaminononanoate | cytosol | 2.6.1.62 | bcep:APZ15_02535 | -
7,8-Diaminononanoate:carbon-dioxide cyclo-ligase | 7-8-Diaminononanoate + ATP + CO2 → Dethiobiotin + ADP + Phosphate + 3 H+ | cytosol | 6.3.3.3 | sgl:SG1466 or bcep:APZ15_02545 | -
Pimelyl-[Acyl-Carrier Protein] Methyl Ester Hydrolase | O-[S-(6-methoxycarbonylhexanoyl)pantetheine-4'-phosphoryl]-L-serine(1-) residue + H2O ⇌ 7-Hydroxy-7-oxoheptanoyl-[acyl-carrier protein] + Methanol | cytosol | 3.1.1.85 | cfon:HZU75_02005 or gme:Gmet_0843 or gsu:GSU2628 | -

Subsystem: Biotin metabolism